# Metabolic pathways - Geobacillus sp. C56-T3 (part 5 of 8)
KEGG pathway gct01100
Organism: Geobacillus sp. C56-T3 (Prokaryotes > Bacteria > Bacilli > Geobacillus)
Genes are placed on KEGG's reference pathway by orthology. The organism may not use every step.

Methylcitrate cycle (module M00982, partly present)
Step 1: Oxaloacetate + Propanoyl-CoA <=> 2-Methylcitrate. 2-Methylcitrate + CoA <=> Propanoyl-CoA + Oxaloacetate + H2O (R00931, EC 2.3.3.5). Catalysed by 2-methylcitrate synthase: GC56T3_0757.
Step 2: 2-Methylcitrate <=> 2-Methyl-trans-aconitate. Reaction R11263. No gene is listed for this step.
Step 3: 2-Methyl-trans-aconitate <=> (Z)-But-2-ene-1,2,3-tricarboxylate. Reaction R11264. No gene is listed for this step.
Step 4: (Z)-But-2-ene-1,2,3-tricarboxylate <=> (2S,3R)-3-Hydroxybutane-1,2,3-tricarboxylate. (2S,3R)-3-Hydroxybutane-1,2,3-tricarboxylate <=> (Z)-But-2-ene-1,2,3-tricarboxylate + H2O (R04425, EC 4.2.1.99). Catalysed by aconitate hydratase A / 2-methylisocitrate dehydratase: GC56T3_2200.
Step 5: (2S,3R)-3-Hydroxybutane-1,2,3-tricarboxylate <=> Succinate. (2S,3R)-3-Hydroxybutane-1,2,3-tricarboxylate <=> Pyruvate + Succinate (R00409, EC 4.1.3.30). Catalysed by isocitrate/methylisocitrate lyase: GC56T3_2885.
Step 6: Succinate <=> Fumarate. Reaction R02164 (GC56T3_0820, GC56T3_0821, GC56T3_0819), as in step 8 of module M00009.
Step 7: Fumarate <=> (S)-Malate. Reaction R01082 (GC56T3_3042, GC56T3_0293), as in step 9 of module M00009.
Step 8: (S)-Malate <=> Oxaloacetate. Reaction R00342 (GC56T3_0759), as in step 10 of module M00009. Alternatively: Reaction R00361 (GC56T3_2145), as in step 10 of module M00009.

Tryptophan biosynthesis, chorismate => tryptophan (module M00023, partly present)
Step 1: Chorismate <=> Anthranilate. Chorismate + Ammonia <=> Anthranilate + Pyruvate + H2O (R00985, EC 4.1.3.27). Catalysed by anthranilate synthase component I: GC56T3_1298. Alternatively: Chorismate + L-Glutamine <=> Anthranilate + Pyruvate + L-Glutamate (R00986, EC 4.1.3.27). Catalysed by anthranilate synthase component I: GC56T3_1298.
Step 2: Anthranilate <=> N-(5-Phospho-D-ribosyl)anthranilate. N-(5-Phospho-D-ribosyl)anthranilate + Diphosphate <=> Anthranilate + 5-Phospho-alpha-D-ribose 1-diphosphate (R01073, EC 2.4.2.18). Catalysed by anthranilate phosphoribosyltransferase: GC56T3_1299.
Step 3: N-(5-Phospho-D-ribosyl)anthranilate <=> 1-(2-Carboxyphenylamino)-1-deoxy-D-ribulose 5-phosphate (R03509, EC 5.3.1.24). Catalysed by phosphoribosylanthranilate isomerase: GC56T3_1301.
Step 4: 1-(2-Carboxyphenylamino)-1-deoxy-D-ribulose 5-phosphate <=> Indoleglycerol phosphate. 1-(2-Carboxyphenylamino)-1-deoxy-D-ribulose 5-phosphate <=> Indoleglycerol phosphate + CO2 + H2O (R03508, EC 4.1.1.48). Catalysed by indole-3-glycerol phosphate synthase: GC56T3_1300.
Step 5: Indoleglycerol phosphate <=> L-Tryptophan. L-Serine + Indoleglycerol phosphate <=> L-Tryptophan + D-Glyceraldehyde 3-phosphate + H2O (R02722, EC 4.2.1.20). Catalysed by tryptophan synthase alpha chain: GC56T3_1303; tryptophan synthase beta chain: GC56T3_1302.

De novo pyrimidine biosynthesis, glutamine (+ PRPP) => UMP (module M00051, partly present)
Step 1: L-Glutamine <=> Carbamoyl phosphate. 2 ATP + L-Glutamine + HCO3- + H2O <=> 2 ADP + Orthophosphate + L-Glutamate + Carbamoyl phosphate (R00575, EC 6.3.5.5). Catalysed by carbamoyl-phosphate synthase large subunit: GC56T3_2429, GC56T3_2747; carbamoyl-phosphate synthase small subunit: GC56T3_2430, GC56T3_2748.
Step 2: Carbamoyl phosphate <=> N-Carbamoyl-L-aspartate. Carbamoyl phosphate + L-Aspartate <=> Orthophosphate + N-Carbamoyl-L-aspartate (R01397, EC 2.1.3.2). Catalysed by aspartate carbamoyltransferase catalytic subunit: GC56T3_2432.
Step 3: N-Carbamoyl-L-aspartate <=> (S)-Dihydroorotate. (S)-Dihydroorotate + H2O <=> N-Carbamoyl-L-aspartate (R01993, EC 3.5.2.3). Catalysed by dihydroorotase: GC56T3_2431.
Step 4: (S)-Dihydroorotate <=> Orotate. (S)-Dihydroorotate + NAD+ <=> Orotate + H+ + NADH (R01869, EC 1.3.1.14). Catalysed by dihydroorotate dehydrogenase electron transfer subunit: GC56T3_2428; dihydroorotate dehydrogenase (NAD+) catalytic subunit: GC56T3_2427.
Step 5: Orotate + 5-Phospho-alpha-D-ribose 1-diphosphate <=> Orotidine 5'-phosphate. Orotidine 5'-phosphate + Diphosphate <=> Orotate + 5-Phospho-alpha-D-ribose 1-diphosphate (R01870, EC 2.4.2.10). Catalysed by orotate phosphoribosyltransferase: GC56T3_2425.
Step 6: Orotidine 5'-phosphate <=> UMP. Orotidine 5'-phosphate <=> UMP + CO2 (R00965, EC 4.1.1.23). Catalysed by orotidine-5'-phosphate decarboxylase: GC56T3_2426.

Semi-phosphorylative Entner-Doudoroff pathway, gluconate => glycerate-3P (module M00308, partly present)
Step 1: D-Gluconic acid <=> 2-Dehydro-3-deoxy-D-gluconate. Reaction R01538. No gene is listed for this step.
Step 2: 2-Dehydro-3-deoxy-D-gluconate <=> 2-Dehydro-3-deoxy-6-phospho-D-gluconate. ATP + 2-Dehydro-3-deoxy-D-gluconate <=> ADP + 2-Dehydro-3-deoxy-6-phospho-D-gluconate (R01541, EC 2.7.1.45). Catalysed by 2-dehydro-3-deoxygluconokinase: GC56T3_1557, GC56T3_1648.
Step 3: 2-Dehydro-3-deoxy-6-phospho-D-gluconate <=> D-Glyceraldehyde 3-phosphate + Pyruvate (R05605, EC 4.1.2.14). Catalysed by 2-dehydro-3-deoxyphosphogluconate aldolase / (4S)-4-hydroxy-2-oxoglutarate aldolase: GC56T3_1558, GC56T3_1649.
Step 4: D-Glyceraldehyde 3-phosphate <=> 3-Phospho-D-glyceroyl phosphate. Reaction R01061 (GC56T3_3077, GC56T3_0766), as in step 6 of module M00001. Alternatively: Reaction R01063 (GC56T3_0766), as in step 6 of module M00001.
Step 5: 3-Phospho-D-glyceroyl phosphate <=> 3-Phospho-D-glycerate. Reaction R01512 (GC56T3_3076), as in step 7 of module M00001.

Pyrimidine deoxyribonucleotide biosynthesis, UDP => dTTP (module M00938, partly present)
Step 1: UDP <=> dUDP. Reaction R02018 (GC56T3_1069, GC56T3_2645, GC56T3_0721, GC56T3_2644), as in step 7 of module M00053.
Step 2: dUDP <=> dUTP. Reaction R02331 (GC56T3_1293), as in step 8 of module M00053.
Step 3: dUTP <=> dUMP. Reaction R02100. No gene is listed for this step.
Step 4: dUMP <=> dTMP. dUMP + 5,10-Methylenetetrahydrofolate <=> Dihydrofolate + dTMP (R02101, EC 2.1.1.45). Catalysed by thymidylate synthase: GC56T3_0258, GC56T3_1763.
Step 5: dTMP <=> dTDP. ATP + dTMP <=> ADP + dTDP (R02094, EC 2.7.4.9). Catalysed by dTMP kinase: GC56T3_0023.
Step 6: dTDP <=> dTTP. ATP + dTDP <=> ADP + dTTP (R02093, EC 2.7.4.6). Catalysed by nucleoside-diphosphate kinase: GC56T3_1293.

Glucuronate degradation, glucuronate => pyruvate + glyceraldehyde-3P (module M00061, partly present)
Step 1: D-Glucuronate <=> D-Fructuronate (R01482, EC 5.3.1.12). Catalysed by glucuronate isomerase: GC56T3_1651.
Step 2: D-Fructuronate <=> D-Mannonate. Reaction R02454. No gene is listed for this step.
Step 3: D-Mannonate <=> 2-Dehydro-3-deoxy-D-gluconate. D-Mannonate <=> 2-Dehydro-3-deoxy-D-gluconate + H2O (R05606, EC 4.2.1.8). Catalysed by mannonate dehydratase: GC56T3_1652.
Step 4: 2-Dehydro-3-deoxy-D-gluconate <=> 2-Dehydro-3-deoxy-6-phospho-D-gluconate. Reaction R01541 (GC56T3_1557, GC56T3_1648), as in step 2 of module M00308.
Step 5: 2-Dehydro-3-deoxy-6-phospho-D-gluconate <=> Pyruvate + D-Glyceraldehyde 3-phosphate. Reaction R05605 (GC56T3_1558, GC56T3_1649), as in step 3 of module M00308.

Denitrification, nitrate => nitrogen (module M00529, partly present)
Step 1: Nitrate <=> Nitrite. Reaction R00798 (GC56T3_1714, GC56T3_1713, GC56T3_1674, GC56T3_1711), as in step 1 of module M00531.
Step 2: Nitrite <=> Nitric oxide. Nitric oxide + H2O + Ferricytochrome c <=> Nitrite + Ferrocytochrome c + H+ (R00783, EC 1.7.2.1). Catalysed by nitrite reductase (NO-forming): GC56T3_2767. Alternatively: Nitric oxide + H2O + Oxidized azurin <=> Nitrite + Reduced azurin + H+ (R00785, EC 1.7.2.1). Catalysed by nitrite reductase (NO-forming): GC56T3_2767.
Step 3: Nitric oxide <=> Nitrous oxide. 2 Nitric oxide + 2 Ferrocytochrome c + 2 H+ <=> Nitrous oxide + 2 Ferricytochrome c + H2O (R00294, EC 1.7.2.5). Catalysed by nitric oxide reductase subunit B: GC56T3_2788.
Step 4: Nitrous oxide <=> Nitrogen. Reaction R02804. No gene is listed for this step.

Galacturonate degradation, bacteria, galacturonate => pyruvate + glyceraldehyde-3P (module M00631, partly present)
Step 1: D-Galacturonate <=> D-Tagaturonate (R01983, EC 5.3.1.12). Catalysed by glucuronate isomerase: GC56T3_1651.
Step 2: D-Tagaturonate <=> D-Altronate. Reaction R02555. No gene is listed for this step.
Step 3: D-Altronate <=> 2-Dehydro-3-deoxy-D-gluconate. D-Altronate <=> 2-Dehydro-3-deoxy-D-gluconate + H2O (R01540, EC 4.2.1.7). Catalysed by altronate dehydratase small subunit: GC56T3_1555; altronate dehydratase large subunit: GC56T3_1556.
Step 4: 2-Dehydro-3-deoxy-D-gluconate <=> 2-Dehydro-3-deoxy-6-phospho-D-gluconate. Reaction R01541 (GC56T3_1557, GC56T3_1648), as in step 2 of module M00308.
Step 5: 2-Dehydro-3-deoxy-6-phospho-D-gluconate <=> Pyruvate + D-Glyceraldehyde 3-phosphate. Reaction R05605 (GC56T3_1558, GC56T3_1649), as in step 3 of module M00308.

Adenine ribonucleotide degradation, AMP => Urate (module M00958, partly present)
Step 1: AMP <=> IMP. Reaction R00181. No gene is listed for this step.
Step 2: IMP <=> Inosine. IMP + H2O <=> Inosine + Orthophosphate (R01126, EC 3.1.3.5). Catalysed by 5'-nucleotidase: GC56T3_1776.
Step 3: From the substrate of step 1: AMP <=> Adenosine. AMP + H2O <=> Adenosine + Orthophosphate (R00183, EC 3.1.3.5). Catalysed by 5'-nucleotidase: GC56T3_1776.
Step 4: Adenosine <=> Inosine. Adenosine + H2O <=> Inosine + Ammonia (R01560, EC 3.5.4.4). Catalysed by purine-nucleoside/S-methyl-5'-thioadenosine phosphorylase / adenosine deaminase: GC56T3_2443.
Step 5: Inosine <=> Hypoxanthine. Inosine + Orthophosphate <=> Hypoxanthine + alpha-D-Ribose 1-phosphate (R01863, EC 2.4.2.1). Catalysed by purine-nucleoside phosphorylase: GC56T3_1190; purine-nucleoside phosphorylase: GC56T3_1930; purine-nucleoside/S-methyl-5'-thioadenosine phosphorylase / adenosine deaminase: GC56T3_2443.
Step 6: Hypoxanthine <=> Xanthine. Reaction R01768 or R01769. No gene is listed for this step.
Step 7: Xanthine <=> Urate. Reaction R02103 or R02107. No gene is listed for this step.

Phenylalanine biosynthesis, chorismate => phenylpyruvate => phenylalanine (module M00024, partly present)
Step 1: Chorismate <=> Prephenate (R01715, EC 5.4.99.5). Catalysed by chorismate mutase: GC56T3_1297; chorismate mutase: GC56T3_0887; 3-deoxy-7-phosphoheptulonate synthase / chorismate mutase: GC56T3_0681.
Step 2: Prephenate <=> Phenylpyruvate. Prephenate <=> Phenylpyruvate + H2O + CO2 (R01373, EC 4.2.1.51). Catalysed by prephenate dehydratase: GC56T3_0888.
Step 3: Phenylpyruvate <=> L-Phenylalanine. L-Phenylalanine + 2-Oxoglutarate <=> Phenylpyruvate + L-Glutamate (R00694, EC 2.6.1.1, 2.6.1.9). Catalysed by aspartate aminotransferase: GC56T3_1329; histidinol-phosphate aminotransferase: GC56T3_1304.

Tyrosine biosynthesis, chorismate => HPP => tyrosine (module M00025, partly present)
Step 1: Chorismate <=> Prephenate. Reaction R01715 (GC56T3_1297, GC56T3_0887, GC56T3_0681), as in step 1 of module M00024.
Step 2: Prephenate <=> 3-(4-Hydroxyphenyl)pyruvate. Prephenate + NAD+ <=> 3-(4-Hydroxyphenyl)pyruvate + CO2 + NADH + H+ (R01728, EC 1.3.1.12). Catalysed by prephenate dehydrogenase: GC56T3_1305.
Step 3: 3-(4-Hydroxyphenyl)pyruvate <=> L-Tyrosine. L-Tyrosine + 2-Oxoglutarate <=> 3-(4-Hydroxyphenyl)pyruvate + L-Glutamate (R00734, EC 2.6.1.1, 2.6.1.9). Catalysed by aspartate aminotransferase: GC56T3_1329; histidinol-phosphate aminotransferase: GC56T3_1304.

C10-C20 isoprenoid biosynthesis, bacteria (module M00364, partly present)
Step 1: Dimethylallyl diphosphate + Isopentenyl diphosphate <=> Geranyl diphosphate. Dimethylallyl diphosphate + Isopentenyl diphosphate <=> Diphosphate + Geranyl diphosphate (R01658, EC 2.5.1.1). Catalysed by geranylgeranyl diphosphate synthase, type II: GC56T3_1097.
Step 2: Geranyl diphosphate + Isopentenyl diphosphate <=> trans,trans-Farnesyl diphosphate. Geranyl diphosphate + Isopentenyl diphosphate <=> Diphosphate + trans,trans-Farnesyl diphosphate (R02003, EC 2.5.1.10). Catalysed by geranylgeranyl diphosphate synthase, type II: GC56T3_1097.
Step 3: trans,trans-Farnesyl diphosphate + Isopentenyl diphosphate <=> Geranylgeranyl diphosphate. trans,trans-Farnesyl diphosphate + Isopentenyl diphosphate <=> Diphosphate + Geranylgeranyl diphosphate (R02061, EC 2.5.1.29). Catalysed by geranylgeranyl diphosphate synthase, type II: GC56T3_1097.

C1-unit interconversion, prokaryotes (module M00140, partly present)
Step 1: Tetrahydrofolate <=> 5,10-Methylenetetrahydrofolate. 5,10-Methylenetetrahydrofolate + Glycine + H2O <=> Tetrahydrofolate + L-Serine (R00945, EC 2.1.2.1). Catalysed by glycine hydroxymethyltransferase: GC56T3_3353.
Step 2: 5,10-Methylenetetrahydrofolate <=> 5,10-Methenyltetrahydrofolate. 5,10-Methylenetetrahydrofolate + NADP+ <=> 5,10-Methenyltetrahydrofolate + NADPH (R01220, EC 1.5.1.5). Catalysed by methylenetetrahydrofolate dehydrogenase (NADP+) / methenyltetrahydrofolate cyclohydrolase: GC56T3_1094.
Step 3: 5,10-Methenyltetrahydrofolate <=> 10-Formyltetrahydrofolate. 5,10-Methenyltetrahydrofolate + H2O <=> 10-Formyltetrahydrofolate + H+ (R01655, EC 3.5.4.9). Catalysed by methylenetetrahydrofolate dehydrogenase (NADP+) / methenyltetrahydrofolate cyclohydrolase: GC56T3_1094.
Step 4: 10-Formyltetrahydrofolate <=> Tetrahydrofolate. Reaction R00943. No gene is listed for this step.

Biotin biosynthesis, pimeloyl-ACP/CoA => biotin (module M00123, partly present)
Step 1: Pimeloyl-[acyl-carrier protein] <=> 8-Amino-7-oxononanoate. Reaction R10124. No gene is listed for this step.
Step 2: New starting compound: Pimeloyl-CoA <=> 8-Amino-7-oxononanoate. Reaction R03210. No gene is listed for this step.
Step 3: 8-Amino-7-oxononanoate <=> 7,8-Diaminononanoate. S-Adenosyl-L-methionine + 8-Amino-7-oxononanoate <=> S-Adenosyl-4-methylthio-2-oxobutanoate + 7,8-Diaminononanoate (R03231, EC 2.6.1.62). Catalysed by adenosylmethionine---8-amino-7-oxononanoate aminotransferase: GC56T3_0488.
Step 4: 7,8-Diaminononanoate <=> Dethiobiotin. ATP + 7,8-Diaminononanoate + CO2 <=> ADP + Orthophosphate + Dethiobiotin (R03182, EC 6.3.3.3). Catalysed by dethiobiotin synthetase: GC56T3_0487.
Step 5: Dethiobiotin <=> Biotin. Dethiobiotin + Sulfur donor + 2 S-Adenosyl-L-methionine + 2 e- + 2 H+ <=> Biotin + 2 L-Methionine + 2 5'-Deoxyadenosine (R01078, EC 2.8.1.6). Catalysed by biotin synthase: GC56T3_1941.

Propanoyl-CoA metabolism, propanoyl-CoA => succinyl-CoA (module M00741, partly present)
Step 1: Propanoyl-CoA <=> (S)-Methylmalonyl-CoA. ATP + Propanoyl-CoA + HCO3- <=> ADP + Orthophosphate + (S)-Methylmalonyl-CoA (R01859, EC 6.4.1.3). Catalysed by propionyl-CoA carboxylase beta subunit: GC56T3_1146.
Step 2: (S)-Methylmalonyl-CoA <=> (R)-Methylmalonyl-CoA. (R)-Methylmalonyl-CoA <=> (S)-Methylmalonyl-CoA (R02765, EC 5.1.99.1). Catalysed by methylmalonyl-CoA/ethylmalonyl-CoA epimerase: GC56T3_1145.
Step 3: (R)-Methylmalonyl-CoA <=> Succinyl-CoA (R00833, EC 5.4.99.2). Catalysed by methylmalonyl-CoA mutase: GC56T3_1125, GC56T3_1126.

Isoleucine biosynthesis, pyruvate => 2-oxobutanoate (module M00535, partly present)
Step 1: Pyruvate <=> (R)-2-Methylmalate. Reaction R07399. No gene is listed for this step.
Step 2: (R)-2-Methylmalate <=> 2-Methylmaleate. (R)-2-Methylmalate <=> 2-Methylmaleate + H2O (R03896, EC 4.2.1.35). Catalysed by 3-isopropylmalate/(R)-2-methylmalate dehydratase large subunit: GC56T3_0835; 3-isopropylmalate/(R)-2-methylmalate dehydratase small subunit: GC56T3_0836.
Step 3: 2-Methylmaleate <=> D-erythro-3-Methylmalate. 2-Methylmaleate + H2O <=> D-erythro-3-Methylmalate (R03898, EC 4.2.1.35). Catalysed by 3-isopropylmalate/(R)-2-methylmalate dehydratase large subunit: GC56T3_0835; 3-isopropylmalate/(R)-2-methylmalate dehydratase small subunit: GC56T3_0836.
Step 4: D-erythro-3-Methylmalate <=> 2-Oxobutanoate. 2-Oxobutanoate + CO2 + NADH + H+ <=> D-erythro-3-Methylmalate + NAD+ (R00994, EC 1.1.1.85). Catalysed by 3-isopropylmalate dehydrogenase: GC56T3_0834.

Glycogen biosynthesis, glucose-1P => glycogen/starch (module M00854, partly present)
Step 1: D-Glucose 1-phosphate <=> UDP-glucose. Reaction R00289 (GC56T3_3274, GC56T3_3307), as in step 3 of module M00549.
Step 2: UDP-glucose <=> Amylose. Reaction R00292. No gene is listed for this step.
Step 3: From the substrate of step 1: D-Glucose 1-phosphate <=> ADP-glucose. ATP + D-Glucose 1-phosphate <=> Diphosphate + ADP-glucose (R00948, EC 2.7.7.27). Catalysed by glucose-1-phosphate adenylyltransferase: GC56T3_0604, GC56T3_0605.
Step 4: ADP-glucose <=> Amylose. ADP-glucose + Amylose <=> ADP + Amylose (R02421, EC 2.4.1.21). Catalysed by starch synthase: GC56T3_0606.
Step 5: Amylose <=> Starch. Reaction R02110. No gene is listed for this step.

UDP-ManNAc3NAcA biosynthesis, UDP-GlcNAc => UDP-ManNAc3NAcA (module M01035, partly present)
Step 1: UDP-N-acetyl-alpha-D-glucosamine <=> UDP-N-acetyl-2-amino-2-deoxy-D-glucuronate. UDP-N-acetyl-alpha-D-glucosamine + 2 NAD+ + H2O <=> UDP-N-acetyl-2-amino-2-deoxy-D-glucuronate + 2 NADH + 2 H+ (R00421, EC 1.1.1.136). Catalysed by UDP-N-acetyl-D-glucosamine dehydrogenase: GC56T3_3176.
Step 2: UDP-N-acetyl-2-amino-2-deoxy-D-glucuronate <=> UDP-2-acetamido-2-deoxy-alpha-D-ribo-hex-3-uluronate. UDP-N-acetyl-2-amino-2-deoxy-D-glucuronate + NAD+ <=> UDP-2-acetamido-2-deoxy-alpha-D-ribo-hex-3-uluronate + NADH + H+ (R10140, EC 1.1.1.335). Catalysed by UDP-N-acetyl-2-amino-2-deoxyglucuronate dehydrogenase: GC56T3_3177.
Step 3: UDP-2-acetamido-2-deoxy-alpha-D-ribo-hex-3-uluronate <=> UDP-2-acetamido-3-amino-2,3-dideoxy-alpha-D-glucuronate. Reaction R10141. No gene is listed for this step.
Step 4: UDP-2-acetamido-3-amino-2,3-dideoxy-alpha-D-glucuronate <=> UDP-2,3-diacetamido-2,3-dideoxy-alpha-D-glucuronate. Reaction R10100. No gene is listed for this step.
Step 5: UDP-2,3-diacetamido-2,3-dideoxy-alpha-D-glucuronate <=> UDP-2,3-diacetamido-2,3-dideoxy-alpha-D-mannuronate (R09600, EC 5.1.3.23). Catalysed by UDP-GlcNAc3NAcA epimerase: GC56T3_3173.

Serine biosynthesis, glycerate-3P => serine (module M00020, partly present)
Step 1: 3-Phospho-D-glycerate <=> 3-Phosphonooxypyruvate. 3-Phospho-D-glycerate + NAD+ <=> 3-Phosphonooxypyruvate + NADH + H+ (R01513, EC 1.1.1.95). Catalysed by D-3-phosphoglycerate dehydrogenase / 2-oxoglutarate reductase: GC56T3_1254, GC56T3_1560.
Step 2: 3-Phosphonooxypyruvate <=> O-Phospho-L-serine. O-Phospho-L-serine + 2-Oxoglutarate <=> 3-Phosphonooxypyruvate + L-Glutamate (R04173, EC 2.6.1.52). Catalysed by phosphoserine aminotransferase: GC56T3_2911.
Step 3: O-Phospho-L-serine <=> L-Serine. Reaction R00582. No gene is listed for this step.

Acylglycerol degradation (module M00098, partly present)
Step 1: Triacylglycerol <=> 1,2-Diacyl-sn-glycerol. Triacylglycerol + H2O <=> 1,2-Diacyl-sn-glycerol + Fatty acid (R02250, EC 3.1.1.3). Catalysed by triacylglycerol lipase: GC56T3_1527.
Step 2: 1,2-Diacyl-sn-glycerol <=> 1-Acylglycerol. 1,2-Diacyl-sn-glycerol + H2O <=> 1-Acylglycerol + Fatty acid (R02687, EC 3.1.1.3). Catalysed by triacylglycerol lipase: GC56T3_1527.
Step 3: 1-Acylglycerol <=> Glycerol. Reaction R01351. No gene is listed for this step.

Glycogen degradation, glycogen => glucose-6P (module M00855, partly present)
Step 1: Starch <=> D-Glucose 1-phosphate. Starch + Orthophosphate <=> Amylose + D-Glucose 1-phosphate (R02111, EC 2.4.1.1). Catalysed by glycogen phosphorylase: GC56T3_0607; pullulanase: GC56T3_0666.
Step 2: D-Glucose 1-phosphate <=> D-Glucose 6-phosphate (R08639, EC 5.4.2.2). Catalysed by phosphoglucomutase: GC56T3_2964; phosphomannomutase / phosphoglucomutase: GC56T3_0412.

Guanine ribonucleotide degradation, GMP => Urate (module M00959, partly present)
Step 1: GMP <=> Guanosine. GMP + H2O <=> Guanosine + Orthophosphate (R01227, EC 3.1.3.5). Catalysed by 5'-nucleotidase: GC56T3_1776.
Step 2: Guanosine <=> Guanine. Guanosine + Orthophosphate <=> Guanine + alpha-D-Ribose 1-phosphate (R02147, EC 2.4.2.1). Catalysed by purine-nucleoside phosphorylase: GC56T3_1190; purine-nucleoside phosphorylase: GC56T3_1930; purine-nucleoside/S-methyl-5'-thioadenosine phosphorylase / adenosine deaminase: GC56T3_2443.
Step 3: Guanine <=> Xanthine. Reaction R01676. No gene is listed for this step.
Step 4: Xanthine <=> Urate. Reaction R02103 or R02107. No gene is listed for this step.

Further reactions
  3-Hydroxypropionyl-CoA <=> Propenoyl-CoA. 3-Hydroxypropionyl-CoA <=> Propenoyl-CoA + H2O (R03045, EC 4.2.1.17). Catalysed by enoyl-CoA hydratase: GC56T3_1489.
  Propenoyl-CoA <=> Propanoyl-CoA. Propanoyl-CoA + NADP+ <=> Propenoyl-CoA + NADPH + H+ (R00919, EC 1.3.1.-). Catalysed by acrylyl-CoA reductase (NADPH): GC56T3_2118.
  3-Oxo-OPC8-CoA <=> OPC6-CoA. OPC6-CoA + Acetyl-CoA <=> CoA + 3-Oxo-OPC8-CoA (R07891, EC 2.3.1.16). Catalysed by acetyl-CoA acyltransferase: GC56T3_0496, GC56T3_0715, GC56T3_2231.
  3-Oxo-OPC6-CoA <=> OPC4-CoA. OPC4-CoA + Acetyl-CoA <=> CoA + 3-Oxo-OPC6-CoA (R07895, EC 2.3.1.16). Catalysed by acetyl-CoA acyltransferase: GC56T3_0496, GC56T3_0715, GC56T3_2231.
  3-Oxo-OPC4-CoA <=> (+)-7-Isojasmonic acid CoA. (+)-7-Isojasmonic acid CoA + Acetyl-CoA <=> CoA + 3-Oxo-OPC4-CoA (R07899, EC 2.3.1.16). Catalysed by acetyl-CoA acyltransferase: GC56T3_0496, GC56T3_0715, GC56T3_2231.
  Pyruvate <=> Oxaloacetate. ATP + Pyruvate + HCO3- <=> ADP + Orthophosphate + Oxaloacetate (R00344, EC 6.4.1.1). Catalysed by pyruvate carboxylase: GC56T3_2494.
  (R)-3-Hydroxybutanoyl-CoA <=> Crotonoyl-CoA. (R)-3-Hydroxybutanoyl-CoA <=> Crotonoyl-CoA + H2O (R03027, EC 4.2.1.55). Catalysed by 3-hydroxybutyryl-CoA dehydratase: GC56T3_1395.
  (2S)-Ethylmalonyl-CoA <=> (2R)-Ethylmalonyl-CoA (R09979, EC 5.1.99.1). Catalysed by methylmalonyl-CoA/ethylmalonyl-CoA epimerase: GC56T3_1145.
  2-Oxoglutarate <=> L-Glutamate. L-Glutamate + NADP+ + H2O <=> 2-Oxoglutarate + Ammonia + NADPH + H+ (R00248, EC 1.4.1.13). Catalysed by glutamate synthase (NADPH) large chain: GC56T3_2116; glutamate synthase (NADPH) small chain: GC56T3_2115.
  D-Erythrose 4-phosphate + Glycerone phosphate <=> Sedoheptulose 1,7-bisphosphate. Sedoheptulose 1,7-bisphosphate <=> Glycerone phosphate + D-Erythrose 4-phosphate (R01829, EC 4.1.2.13). Catalysed by fructose-bisphosphate aldolase, class II: GC56T3_3371.
  5-Aminopentanoate <=> 5-Oxopentanoate. 5-Aminopentanoate + 2-Oxoglutarate <=> 5-Oxopentanoate + L-Glutamate (R02274, EC 2.6.1.48). Catalysed by 4-aminobutyrate aminotransferase / (S)-3-amino-2-methylpropionate transaminase / 5-aminovalerate transaminase: GC56T3_1608.
  Hydroxypyruvate <=> D-Glycerate. D-Glycerate + NAD+ <=> Hydroxypyruvate + NADH + H+ (R01388, EC 1.1.1.26). Catalysed by glyoxylate reductase: GC56T3_0540.
  D-Glycerate <=> 2-Phospho-D-glycerate. D-Glycerate + ATP <=> 2-Phospho-D-glycerate + ADP (R08572, EC 2.7.1.165). Catalysed by glycerate 2-kinase: GC56T3_3447.
  Glycolate + Oxygen <=> Glyoxylate + Hydrogen peroxide (R00475, EC 1.1.3.15). Catalysed by glycolate dehydrogenase FAD-linked subunit: GC56T3_1978; glycolate dehydrogenase FAD-binding subunit: GC56T3_1980; glycolate dehydrogenase iron-sulfur subunit: GC56T3_1979.
  Uridine <=> alpha-D-Ribose 1-phosphate. Uridine + Orthophosphate <=> Uracil + alpha-D-Ribose 1-phosphate (R01876, EC 2.4.2.2). Catalysed by pyrimidine-nucleoside phosphorylase: GC56T3_1191.
  2-Methoxy-6-all-trans-polyprenyl-1,4-benzoquinol <=> 5-Methoxy-2-methyl-3-(all-trans-polyprenyl)benzene-1,4-diol. S-Adenosyl-L-methionine + 2-Methoxy-6-all-trans-polyprenyl-1,4-benzoquinol <=> S-Adenosyl-L-homocysteine + 5-Methoxy-2-methyl-3-(all-trans-polyprenyl)benzene-1,4-diol (R09737, EC 2.1.1.201). Catalysed by demethylmenaquinone methyltransferase / 2-methoxy-6-polyprenyl-1,4-benzoquinol methylase: GC56T3_1291.
  Xylitol <=> D-Xylulose. Xylitol + NAD+ <=> D-Xylulose + NADH + H+ (R01896, EC 1.1.1.14). Catalysed by L-iditol 2-dehydrogenase: GC56T3_1462.
  D-Xylulose <=> D-Xylulose 5-phosphate. ATP + D-Xylulose <=> ADP + D-Xylulose 5-phosphate (R01639, EC 2.7.1.17). Catalysed by xylulokinase: GC56T3_1665.
  trans-3-Hydroxycinnamate <=> trans-2,3-Dihydroxycinnamate. trans-3-Hydroxycinnamate + Oxygen + NADH + H+ <=> trans-2,3-Dihydroxycinnamate + H2O + NAD+ (R06787, EC 1.14.13.127). Catalysed by 3-(3-hydroxy-phenyl)propionate hydroxylase: GC56T3_2042, GC56T3_2063.
  L-Formylkynurenine <=> L-Kynurenine. L-Formylkynurenine + H2O <=> Formate + L-Kynurenine (R01959, EC 3.5.1.9). Catalysed by arylformamidase: GC56T3_1168.
  Oxaloacetate <=> L-Aspartate. L-Aspartate + 2-Oxoglutarate <=> Oxaloacetate + L-Glutamate (R00355, EC 2.6.1.1). Catalysed by aspartate aminotransferase: GC56T3_1329.
  Anthraniloyl-CoA <=> 2-Methylquinolin-4-ol. Anthraniloyl-CoA + 2 Malonyl-CoA <=> 2-Methylquinolin-4-ol + 3 CO2 + 3 CoA (R12049, EC 2.3.1.-). Catalysed by acyl carrier protein: GC56T3_2362.
  Indoleglycerol phosphate <=> Indole. Indoleglycerol phosphate <=> Indole + D-Glyceraldehyde 3-phosphate (R02340, EC 4.2.1.20). Catalysed by tryptophan synthase alpha chain: GC56T3_1303; tryptophan synthase beta chain: GC56T3_1302.
  2,3,4,5-Tetrahydrodipicolinate <=> LL-2,6-Diaminoheptanedioate. LL-2,6-Diaminoheptanedioate + 2-Oxoglutarate <=> 2,3,4,5-Tetrahydrodipicolinate + L-Glutamate + H2O (R07613, EC 2.6.1.83). Catalysed by LL-diaminopimelate aminotransferase: GC56T3_0425, GC56T3_1760.
  Acetate <=> Acetyl-CoA. ATP + Acetate + CoA <=> AMP + Diphosphate + Acetyl-CoA (R00235, EC 6.2.1.1). Catalysed by acetyl-CoA synthetase: GC56T3_0687, GC56T3_0699, GC56T3_0733.
  2-Amino-3-carboxymuconate semialdehyde <=> 2-Aminomuconate semialdehyde. 2-Amino-3-carboxymuconate semialdehyde <=> 2-Aminomuconate semialdehyde + CO2 (R04323, EC 4.1.1.45). Catalysed by aminocarboxymuconate-semialdehyde decarboxylase: GC56T3_2060.
  2-Aminomuconate semialdehyde <=> 2-Aminomuconate. 2-Aminomuconate semialdehyde + NAD+ + H2O <=> 2-Aminomuconate + H+ + NADH (R03889, EC 1.2.1.32). Catalysed by aminomuconate-semialdehyde/2-hydroxymuconate-6-semialdehyde dehydrogenase: GC56T3_2058.
  5,10-Methylenetetrahydrofolate <=> 5-Methyltetrahydrofolate. 5-Methyltetrahydrofolate + NAD+ <=> 5,10-Methylenetetrahydrofolate + NADH + H+ (R07168, EC 1.5.1.54). Catalysed by methionine synthase / methylenetetrahydrofolate reductase (NADH): GC56T3_2828.
  2-Oxo-3-hydroxy-4-phosphobutanoate <=> O-Phospho-4-hydroxy-L-threonine. O-Phospho-4-hydroxy-L-threonine + 2-Oxoglutarate <=> 2-Oxo-3-hydroxy-4-phosphobutanoate + L-Glutamate (R05085, EC 2.6.1.52). Catalysed by phosphoserine aminotransferase: GC56T3_2911.
  2-[(L-Alanin-3-ylcarbamoyl)methyl]-2-hydroxybutanedioate <=> 2-[(2-Aminoethylcarbamoyl)methyl]-2-hydroxybutanedioate. 2-[(L-Alanin-3-ylcarbamoyl)methyl]-2-hydroxybutanedioate <=> 2-[(2-Aminoethylcarbamoyl)methyl]-2-hydroxybutanedioate + CO2 (R12309, EC 4.1.1.117). Catalysed by 2-[(L-alanin-3-ylcarbamoyl)methyl]-2-hydroxybutanedioate decarboxylase: GC56T3_0418.
  Thiamin monophosphate <=> Thiamine. Thiamin monophosphate + H2O <=> Thiamine + Orthophosphate (R02135, EC 3.1.3.1, 3.1.3.100). Catalysed by alkaline phosphatase: GC56T3_0792; ribosome biogenesis GTPase / thiamine phosphate phosphatase: GC56T3_2377.
  Thiamine <=> Thiamin diphosphate. ATP + Thiamine <=> AMP + Thiamin diphosphate (R00619, EC 2.7.6.2). Catalysed by thiamine pyrophosphokinase: GC56T3_2375.
  2-trans,6-trans-Farnesal <=> Farnesoic acid. 2-trans,6-trans-Farnesal + NAD+ + H2O <=> Farnesoic acid + NADH + H+ (R08146, EC 1.2.1.3). Catalysed by aldehyde dehydrogenase (NAD+): GC56T3_0175, GC56T3_1491, GC56T3_2046.
  L-Threonine <=> 2-Oxobutanoate. L-Threonine <=> 2-Oxobutanoate + Ammonia (R00996, EC 4.3.1.19). Catalysed by threonine dehydratase: GC56T3_1767, GC56T3_1917.
  7,8-Dihydroneopterin 3'-triphosphate <=> 6-Pyruvoyltetrahydropterin. 7,8-Dihydroneopterin 3'-triphosphate <=> 6-Pyruvoyltetrahydropterin + Triphosphate (R04286, EC 4.2.3.12). Catalysed by 6-pyruvoyltetrahydropterin/6-carboxytetrahydropterin synthase: GC56T3_2576.
  (2S)-3-Sulfolactaldehyde <=> (S)-3-Sulfolactate. (2S)-3-Sulfolactaldehyde + NADP+ + H2O <=> (S)-3-Sulfolactate + NADPH + H+ (R11678, EC 1.2.1.97). Catalysed by 3-sulfolactaldehyde dehydrogenase: GC56T3_1611.
  Ammonia <=> L-Glutamine. ATP + L-Glutamate + Ammonia <=> ADP + Orthophosphate + L-Glutamine (R00253, EC 6.3.1.2). Catalysed by glutamine synthetase: GC56T3_1872, GC56T3_2224.
  (2R)-O-Phospho-3-sulfolactate <=> (2R)-3-Sulfolactate. (2R)-O-Phospho-3-sulfolactate + H2O <=> (2R)-3-Sulfolactate + Orthophosphate (R05789, EC 3.1.3.71). Catalysed by 2-phosphosulfolactate phosphatase: GC56T3_2539.
  (2R)-3-Sulfolactate <=> 3-Sulfopyruvate. (2R)-3-Sulfolactate + NAD+ <=> 3-Sulfopyruvate + NADH + H+ (R07136, EC 1.1.1.37). Catalysed by malate dehydrogenase: GC56T3_0759.
  L-Arginine <=> L-Ornithine + Urea. L-Arginine + H2O <=> L-Ornithine + Urea (R00551, EC 3.5.3.1). Catalysed by arginase: GC56T3_0147.
  L-Tyrosine <=> 3-(4-Hydroxyphenyl)pyruvate. L-Tyrosine + H2O + Oxygen <=> 3-(4-Hydroxyphenyl)pyruvate + Ammonia + Hydrogen peroxide (R00729, EC 1.4.3.2). Catalysed by L-amino-acid oxidase: GC56T3_0330.
  Propanoyl-CoA <=> Propenoyl-CoA. Electron-transferring flavoprotein + Propanoyl-CoA <=> Reduced electron-transferring flavoprotein + Propenoyl-CoA (R04432, EC 1.3.8.1). Catalysed by butyryl-CoA dehydrogenase: GC56T3_3378.
  3-Oxopropanoate <=> Acetyl-CoA. 3-Oxopropanoate + CoA + NAD+ <=> Acetyl-CoA + CO2 + NADH + H+ (R00705, EC 1.2.1.18, 1.2.1.27). Catalysed by malonate-semialdehyde dehydrogenase (acetylating) / methylmalonate-semialdehyde dehydrogenase: GC56T3_1563.
  3-Oxopropanoate <=> Acetyl-CoA. 3-Oxopropanoate + CoA + NADP+ <=> Acetyl-CoA + CO2 + NADPH + H+ (R00706, EC 1.2.1.18). Catalysed by malonate-semialdehyde dehydrogenase (acetylating) / methylmalonate-semialdehyde dehydrogenase: GC56T3_1563.
  O-Phospho-L-homoserine <=> L-Threonine. O-Phospho-L-homoserine + H2O <=> L-Threonine + Orthophosphate (R01466, EC 4.2.3.1). Catalysed by threonine synthase: GC56T3_0542, GC56T3_1778.
  Cyclohexane-1-carboxylate <=> Cyclohexane-1-carbonyl-CoA. Cyclohexane-1-carboxylate + CoA + ATP <=> Cyclohexane-1-carbonyl-CoA + AMP + Diphosphate (R05620, EC 6.2.1.-). Catalysed by cyclohexanecarboxylate-CoA ligase: GC56T3_2066.
  L-Ribulose 5-phosphate <=> D-Xylulose 5-phosphate (R05850, EC 5.1.3.4). Catalysed by L-ribulose-5-phosphate 4-epimerase: GC56T3_1621.
  Acetoacetate <=> (R)-3-Hydroxybutanoate. (R)-3-Hydroxybutanoate + NAD+ <=> Acetoacetate + NADH + H+ (R01361, EC 1.1.1.30). Catalysed by 3-hydroxybutyrate dehydrogenase: GC56T3_1530.
